A KEGG organism pathway
Organism: Clostridium cellulosi (Prokaryotes > Bacteria > Clostridia > unclassified Oscillospiraceae)
Derived from the reference map by orthology, which does not show that the pathway is active here.

Reactions:
* Hydrogen sulfide => L-Cysteine. O-Acetyl-L-serine + Hydrogen sulfide <=> L-Cysteine + Acetate (R00897, EC 2.5.1.47). Catalysed by cysteine synthase: mccA (CCDG5_0844), cysK1 (CCDG5_1673), cysK3 (CCDG5_1697).

This pathway is Sulfur cycle - Clostridium cellulosi.
KEGG pathway ccel01320
Class: Pathway map

Modules complete in this genome:
* Cysteine biosynthesis, serine => cysteine (M00021)
